# Metabolic pathways - Methanimicrococcus stummii (part 1 of 3)
KEGG pathway mees01100
Organism: Methanimicrococcus stummii (Prokaryotes > Archaea > Methanobacteriota > Methanimicrococcus)
Projected from a reference pathway through KEGG orthologs, so not all of it need apply to this organism.
Class: Pathway map

2-Oxocarboxylic acid chain extension, 2-oxoglutarate => 2-oxoadipate => 2-oxopimelate => 2-oxosuberate (module M00608, complete in this genome):
1. 2-Oxoglutarate + Acetyl-CoA <=> (R)-2-Hydroxybutane-1,2,4-tricarboxylate. Acetyl-CoA + H2O + 2-Oxoglutarate <=> (R)-2-Hydroxybutane-1,2,4-tricarboxylate + CoA (R00271, EC 2.3.3.14). Catalysed by methanogen homocitrate synthase: leuA_1 (MmiEs2_06200).
2. (R)-2-Hydroxybutane-1,2,4-tricarboxylate <=> (Z)-But-1-ene-1,2,4-tricarboxylate. (R)-2-Hydroxybutane-1,2,4-tricarboxylate <=> (Z)-But-1-ene-1,2,4-tricarboxylate + H2O (R03444, EC 4.2.1.114). Catalysed by methanogen homoaconitase large subunit: leuC_1 (MmiEs2_06150); methanogen homoaconitase small subunit: dmdB_1 (MmiEs2_06120).
3. (Z)-But-1-ene-1,2,4-tricarboxylate <=> Homoisocitrate. Homoisocitrate <=> (Z)-But-1-ene-1,2,4-tricarboxylate + H2O (R04371, EC 4.2.1.114). Catalysed by methanogen homoaconitase large subunit: leuC_1; methanogen homoaconitase small subunit: dmdB_1.
* Alternative to steps 2-3: (R)-2-Hydroxybutane-1,2,4-tricarboxylate <=> Homoisocitrate (R09720, EC 4.2.1.114). Catalysed by methanogen homoaconitase large subunit: leuC_1; methanogen homoaconitase small subunit: dmdB_1.
4. Homoisocitrate <=> 2-Oxoadipate. Homoisocitrate + NAD+ <=> 2-Oxoadipate + CO2 + NADH + H+ (R01934, EC 1.1.1.87). Catalysed by methanogen homoisocitrate dehydrogenase: hicd_2 (MmiEs2_06130).
5. 2-Oxoadipate + Acetyl-CoA <=> (R)-(Homo)2-citrate. 2-Oxoadipate + Acetyl-CoA + H2O <=> (R)-(Homo)2-citrate + CoA (R08331, EC 2.3.3.-). Catalysed by methanogen homocitrate synthase: leuA_1.
6. (R)-(Homo)2-citrate <=> cis-(Homo)2-aconitate. (R)-(Homo)2-citrate <=> cis-(Homo)2-aconitate + H2O (R10392, EC 4.2.1.114). Catalysed by methanogen homoaconitase large subunit: leuC_1; methanogen homoaconitase small subunit: dmdB_1.
7. cis-(Homo)2-aconitate <=> (-)-threo-Iso(homo)2-citrate. cis-(Homo)2-aconitate + H2O <=> (-)-threo-Iso(homo)2-citrate (R10393, EC 4.2.1.114). Catalysed by methanogen homoaconitase large subunit: leuC_1; methanogen homoaconitase small subunit: dmdB_1.
* Alternative to steps 6-7: (R)-(Homo)2-citrate <=> (-)-threo-Iso(homo)2-citrate (R10391, EC 4.2.1.114). Catalysed by methanogen homoaconitase large subunit: leuC_1; methanogen homoaconitase small subunit: dmdB_1.
8. (-)-threo-Iso(homo)2-citrate <=> 2-Oxopimelate. (-)-threo-Iso(homo)2-citrate + NAD+ <=> 2-Oxopimelate + CO2 + NADH + H+ (R08214, EC 1.1.1.-). Catalysed by methanogen homoisocitrate dehydrogenase: hicd_2.
9. 2-Oxopimelate + Acetyl-CoA <=> (R)-(Homo)3-citrate. 2-Oxopimelate + Acetyl-CoA + H2O <=> (R)-(Homo)3-citrate + CoA (R08332, EC 2.3.3.-). Catalysed by methanogen homocitrate synthase: leuA_1.
10. (R)-(Homo)3-citrate <=> cis-(Homo)3-aconitate. (R)-(Homo)3-citrate <=> cis-(Homo)3-aconitate + H2O (R10395, EC 4.2.1.114). Catalysed by methanogen homoaconitase large subunit: leuC_1; methanogen homoaconitase small subunit: dmdB_1.
11. cis-(Homo)3-aconitate <=> (-)-threo-Iso(homo)3-citrate. cis-(Homo)3-aconitate + H2O <=> (-)-threo-Iso(homo)3-citrate (R10396, EC 4.2.1.114). Catalysed by methanogen homoaconitase large subunit: leuC_1; methanogen homoaconitase small subunit: dmdB_1.
* Alternative to steps 10-11: (R)-(Homo)3-citrate <=> (-)-threo-Iso(homo)3-citrate (R10394, EC 4.2.1.114). Catalysed by methanogen homoaconitase large subunit: leuC_1; methanogen homoaconitase small subunit: dmdB_1.
12. (-)-threo-Iso(homo)3-citrate <=> 2-Oxosuberate. (-)-threo-Iso(homo)3-citrate + NAD+ <=> 2-Oxosuberate + CO2 + NADH + H+ (R08215, EC 1.1.1.-). Catalysed by methanogen homoisocitrate dehydrogenase: hicd_2.

Valine/isoleucine biosynthesis, pyruvate => valine / 2-oxobutanoate => isoleucine (module M00019, complete in this genome):
1. Pyruvate <=> (S)-2-Acetolactate. (S)-2-Acetolactate + CO2 <=> 2 Pyruvate (R00226, EC 2.2.1.6). Catalysed by acetolactate synthase I/II/III large subunit: ilvB (MmiEs2_11240); acetolactate synthase I/III small subunit: ilvH (MmiEs2_11230).
2. (S)-2-Acetolactate <=> 3-Hydroxy-3-methyl-2-oxobutanoic acid (R05071, EC 1.1.1.86). Catalysed by ketol-acid reductoisomerase: ilvC (MmiEs2_11220).
3. 3-Hydroxy-3-methyl-2-oxobutanoic acid => (R)-2,3-Dihydroxy-3-methylbutanoate. (R)-2,3-Dihydroxy-3-methylbutanoate + NADP+ <=> 3-Hydroxy-3-methyl-2-oxobutanoic acid + NADPH + H+ (R04440, EC 1.1.1.86). Catalysed by ketol-acid reductoisomerase: ilvC.
* Alternative to steps 2-3: (S)-2-Acetolactate => (R)-2,3-Dihydroxy-3-methylbutanoate. (R)-2,3-Dihydroxy-3-methylbutanoate + NADP+ <=> (S)-2-Acetolactate + NADPH + H+ (R04439, EC 1.1.1.86). Catalysed by ketol-acid reductoisomerase: ilvC.
4. (R)-2,3-Dihydroxy-3-methylbutanoate <=> 3-Methyl-2-oxobutanoic acid. (R)-2,3-Dihydroxy-3-methylbutanoate <=> 3-Methyl-2-oxobutanoic acid + H2O (R04441, EC 4.2.1.9). Catalysed by dihydroxy-acid dehydratase: ilvD (MmiEs2_02770).
5. 3-Methyl-2-oxobutanoic acid <=> L-Valine. L-Valine + 2-Oxoglutarate <=> 3-Methyl-2-oxobutanoic acid + L-Glutamate (R01214, EC 2.6.1.42). Catalysed by branched-chain amino acid aminotransferase: ilvE (MmiEs2_13720).
6. New starting compound: 2-Oxobutanoate <=> (S)-2-Aceto-2-hydroxybutanoate. Pyruvate + 2-Oxobutanoate <=> (S)-2-Aceto-2-hydroxybutanoate + CO2 (R08648, EC 2.2.1.6). Catalysed by acetolactate synthase I/II/III large subunit: ilvB; acetolactate synthase I/III small subunit: ilvH.
7. (S)-2-Aceto-2-hydroxybutanoate <=> (R)-3-Hydroxy-3-methyl-2-oxopentanoate (R05069, EC 1.1.1.86). Catalysed by ketol-acid reductoisomerase: ilvC.
8. (R)-3-Hydroxy-3-methyl-2-oxopentanoate => (R)-2,3-Dihydroxy-3-methylpentanoate. (R)-2,3-Dihydroxy-3-methylpentanoate + NADP+ <=> (R)-3-Hydroxy-3-methyl-2-oxopentanoate + NADPH + H+ (R05068, EC 1.1.1.86). Catalysed by ketol-acid reductoisomerase: ilvC.
9. (R)-2,3-Dihydroxy-3-methylpentanoate <=> (S)-3-Methyl-2-oxopentanoic acid. (R)-2,3-Dihydroxy-3-methylpentanoate <=> (S)-3-Methyl-2-oxopentanoic acid + H2O (R05070, EC 4.2.1.9). Catalysed by dihydroxy-acid dehydratase: ilvD.
10. (S)-3-Methyl-2-oxopentanoic acid <=> L-Isoleucine. L-Isoleucine + 2-Oxoglutarate <=> (S)-3-Methyl-2-oxopentanoic acid + L-Glutamate (R02199, EC 2.6.1.42). Catalysed by branched-chain amino acid aminotransferase: ilvE.

Methanogenesis, acetate => methane (module M00357, complete in this genome):
1. Acetate <=> Acetyl phosphate. ATP + Acetate <=> ADP + Acetyl phosphate (R00315, EC 2.7.2.1). Catalysed by acetate kinase: ackA (MmiEs2_00490).
2. Acetyl phosphate <=> Acetyl-CoA. Acetyl-CoA + Orthophosphate <=> CoA + Acetyl phosphate (R00230, EC 2.3.1.8). Catalysed by phosphate acetyltransferase: pta (MmiEs2_00480).
* Alternative to steps 1-2: Acetate <=> Acetyl-CoA. ATP + Acetate + CoA <=> AMP + Diphosphate + Acetyl-CoA (R00235, EC 6.2.1.1). Catalysed by acetyl-CoA synthetase: acsA (MmiEs2_10550).
3. Acetyl-CoA <=> 5-Methyl-5,6,7,8-tetrahydromethanopterin. Acetyl-CoA + 5,6,7,8-Tetrahydromethanopterin <=> CoA + 5-Methyl-5,6,7,8-tetrahydromethanopterin + CO (R09096). Catalysed by acetyl-CoA decarbonylase/synthase, CODH/ACS complex subunit beta: MmiEs2_08400; acetyl-CoA decarbonylase/synthase, CODH/ACS complex subunit delta: MmiEs2_08410; acetyl-CoA decarbonylase/synthase, CODH/ACS complex subunit gamma: acsC (MmiEs2_08420).
4. 5-Methyl-5,6,7,8-tetrahydromethanopterin + Coenzyme M => 2-(Methylthio)ethanesulfonate. 5-Methyl-5,6,7,8-tetrahydromethanopterin + Coenzyme M + 2 Sodium cation(side 1) <=> 5,6,7,8-Tetrahydromethanopterin + 2-(Methylthio)ethanesulfonate + 2 Sodium cation(side 2) (R04347, EC 7.2.1.4). Catalysed by tetrahydromethanopterin S-methyltransferase subunit A: MmiEs2_15100; tetrahydromethanopterin S-methyltransferase subunit B: MmiEs2_15110; tetrahydromethanopterin S-methyltransferase subunit C: MmiEs2_15120; tetrahydromethanopterin S-methyltransferase subunit D: MmiEs2_15130; tetrahydromethanopterin S-methyltransferase subunit E: MmiEs2_15140; tetrahydromethanopterin S-methyltransferase subunit F: MmiEs2_15090; tetrahydromethanopterin S-methyltransferase subunit G: MmiEs2_15080; tetrahydromethanopterin S-methyltransferase subunit H: mtgA (MmiEs2_15070).
5. 2-(Methylthio)ethanesulfonate + Coenzyme B <=> Methane + Coenzyme M 7-mercaptoheptanoylthreonine-phosphate heterodisulfide. Coenzyme B + 2-(Methylthio)ethanesulfonate <=> Coenzyme M 7-mercaptoheptanoylthreonine-phosphate heterodisulfide + Methane (R04541, EC 2.8.4.1). Catalysed by methyl-coenzyme M reductase alpha subunit: MmiEs2_15770; methyl-coenzyme M reductase beta subunit: MmiEs2_15730; methyl-coenzyme M reductase gamma subunit: MmiEs2_15760.
6. Coenzyme M 7-mercaptoheptanoylthreonine-phosphate heterodisulfide <=> Coenzyme B + Coenzyme M. Coenzyme B + Coenzyme M + 2 Oxidized ferredoxin <=> Coenzyme M 7-mercaptoheptanoylthreonine-phosphate heterodisulfide + 2 Reduced ferredoxin + 2 H+ (R11931, EC 1.8.7.3). Catalysed by heterodisulfide reductase subunit A2: ndhI (MmiEs2_04330); heterodisulfide reductase subunit B2: sdhE (MmiEs2_04320); heterodisulfide reductase subunit C2: MmiEs2_04310. Alternatively: Coenzyme M 7-mercaptoheptanoylthreonine-phosphate heterodisulfide + Dihydromethanophenazine <=> Coenzyme B + Coenzyme M + Methanophenazine (R04540, EC 1.8.98.1). Catalysed by heterodisulfide reductase subunit D: fadF_1 (MmiEs2_03530); heterodisulfide reductase subunit E: MmiEs2_03520. Alternatively: Coenzyme B + Coenzyme M + 2 Coenzyme F420 + 2 Reduced ferredoxin + 2 H+ <=> Coenzyme M 7-mercaptoheptanoylthreonine-phosphate heterodisulfide + 2 Reduced coenzyme F420 + 2 Oxidized ferredoxin (R11928, EC 1.8.98.4). Catalysed by heterodisulfide reductase subunit A2: ndhI; heterodisulfide reductase subunit B2: sdhE; heterodisulfide reductase subunit C2: MmiEs2_04310. Alternatively: Coenzyme B + Coenzyme M + 2 Reduced ferredoxin + 2 H+ <=> Coenzyme M 7-mercaptoheptanoylthreonine-phosphate heterodisulfide + 2 Oxidized ferredoxin + 2 Hydrogen (R11943, EC 1.8.98.5). Catalysed by heterodisulfide reductase subunit A2: ndhI; heterodisulfide reductase subunit B2: sdhE; heterodisulfide reductase subunit C2: MmiEs2_04310; F420-non-reducing hydrogenase iron-sulfur subunit: MmiEs2_04340. Alternatively: Coenzyme B + Coenzyme M + 2 Reduced ferredoxin + 2 CO2 + 2 H+ <=> Coenzyme M 7-mercaptoheptanoylthreonine-phosphate heterodisulfide + 2 Oxidized ferredoxin + 2 Formate (R11944, EC 1.8.98.6). Catalysed by formate dehydrogenase (coenzyme F420) beta subunit: MmiEs2_04350; heterodisulfide reductase subunit A2: ndhI; heterodisulfide reductase subunit B2: sdhE; heterodisulfide reductase subunit C2: MmiEs2_04310; F420-non-reducing hydrogenase iron-sulfur subunit: MmiEs2_04340; formate dehydrogenase (coenzyme F420) alpha subunit: MmiEs2_04360.

Methanogenesis, methylamine/dimethylamine/trimethylamine => methane (module M00563, complete in this genome):
1. Methylamine <=> 2-(Methylthio)ethanesulfonate. Methylamine + Coenzyme M <=> Ammonia + 2-(Methylthio)ethanesulfonate (R09998, EC 2.1.1.247, 2.1.1.248). Catalysed by [methyl-Co(III) methylamine-specific corrinoid protein]:coenzyme M methyltransferase: hemE_4 (MmiEs2_11940); methylamine---corrinoid protein Co-methyltransferase: MmiEs2_11900; monomethylamine corrinoid protein: metH_1 (MmiEs2_11920).
2. New starting compound: Dimethylamine <=> 2-(Methylthio)ethanesulfonate. Dimethylamine + Coenzyme M <=> 2-(Methylthio)ethanesulfonate + Methylamine (R09999, EC 2.1.1.247). Catalysed by [methyl-Co(III) methylamine-specific corrinoid protein]:coenzyme M methyltransferase: hemE_4; dimethylamine corrinoid protein: metH_2 (MmiEs2_13250), metH_4 (MmiEs2_13310).
3. New starting compound: Trimethylamine <=> 2-(Methylthio)ethanesulfonate. Trimethylamine + Coenzyme M <=> 2-(Methylthio)ethanesulfonate + Dimethylamine (R09124, EC 2.1.1.247). Catalysed by [methyl-Co(III) methylamine-specific corrinoid protein]:coenzyme M methyltransferase: hemE_4; trimethylamine corrinoid protein: metH_3 (MmiEs2_13300), metH_5 (MmiEs2_13360).
4. 2-(Methylthio)ethanesulfonate + Coenzyme B <=> Methane + Coenzyme M 7-mercaptoheptanoylthreonine-phosphate heterodisulfide. Reaction R04541 (MmiEs2_15770, MmiEs2_15730, MmiEs2_15760), as in step 5 of module M00357.
5. Coenzyme M 7-mercaptoheptanoylthreonine-phosphate heterodisulfide <=> Coenzyme B. Reaction R11931 (ndhI, sdhE, MmiEs2_04310), as in step 6 of module M00357. Alternatively: Reaction R04540 (fadF_1, MmiEs2_03520), as in step 6 of module M00357. Alternatively: Reaction R11928 (ndhI, sdhE, MmiEs2_04310), as in step 6 of module M00357. Alternatively: Reaction R11943 (ndhI, sdhE, MmiEs2_04310, MmiEs2_04340), as in step 6 of module M00357. Alternatively: Reaction R11944 (MmiEs2_04350, ndhI, sdhE, MmiEs2_04310, MmiEs2_04340, MmiEs2_04360), as in step 6 of module M00357.

C5 isoprenoid biosynthesis, mevalonate pathway, archaea (module M00849, complete in this genome):
1. Acetyl-CoA <=> Acetoacetyl-CoA. 2 Acetyl-CoA <=> CoA + Acetoacetyl-CoA (R00238, EC 2.3.1.9). Catalysed by acetyl-CoA C-acetyltransferase: MmiEs2_11640.
2. Acetoacetyl-CoA + Acetyl-CoA <=> (S)-3-Hydroxy-3-methylglutaryl-CoA. (S)-3-Hydroxy-3-methylglutaryl-CoA + CoA <=> Acetyl-CoA + H2O + Acetoacetyl-CoA (R01978, EC 2.3.3.10). Catalysed by hydroxymethylglutaryl-CoA synthase: mvaS (MmiEs2_11650).
3. (S)-3-Hydroxy-3-methylglutaryl-CoA <=> (R)-Mevalonate. (R)-Mevalonate + CoA + 2 NADP+ <=> (S)-3-Hydroxy-3-methylglutaryl-CoA + 2 NADPH + 2 H+ (R02082, EC 1.1.1.34). Catalysed by hydroxymethylglutaryl-CoA reductase (NADPH): MmiEs2_05820.
4. (R)-Mevalonate <=> (R)-5-Phosphomevalonate. ATP + (R)-Mevalonate <=> ADP + (R)-5-Phosphomevalonate (R02245, EC 2.7.1.36). Catalysed by mevalonate kinase: galK (MmiEs2_03440).
5. (R)-5-Phosphomevalonate <=> trans-Anhydromevalonate 5-phosphate. (R)-5-Phosphomevalonate <=> trans-Anhydromevalonate 5-phosphate + H2O (R12894, EC 4.2.1.182). Catalysed by phosphomecalonate degydratase small subunit: MmiEs2_00960; phosphomecalonate degydratase large subunit: MmiEs2_00950.
6. trans-Anhydromevalonate 5-phosphate <=> Isopentenyl phosphate. trans-Anhydromevalonate 5-phosphate <=> Isopentenyl phosphate + CO2 (R12895, EC 4.1.1.126). Catalysed by flavin prenyltransferase: ecdB (MmiEs2_00360); anhydromevalonate phosphate decarboxylase: ubiD (MmiEs2_00940).
7. From the product of step 3: (R)-Mevalonate <=> (R)-Mevalonate 3-phosphate. Reaction R10779. No gene is listed for this step.
8. (R)-Mevalonate 3-phosphate <=> (R)-Mevalonate 3,5-bisphosphate. Reaction R10780. No gene is listed for this step.
9. (R)-Mevalonate 3,5-bisphosphate <=> Isopentenyl phosphate. Reaction R10781. No gene is listed for this step.
10. Isopentenyl phosphate <=> Isopentenyl diphosphate. ATP + Isopentenyl phosphate <=> ADP + Isopentenyl diphosphate (R10093, EC 2.7.4.26). Catalysed by isopentenyl phosphate kinase: argB_1 (MmiEs2_03450).
11. Isopentenyl diphosphate <=> Dimethylallyl diphosphate (R01123, EC 5.3.3.2). Catalysed by isopentenyl-diphosphate Delta-isomerase: fni (MmiEs2_03470).

F420 biosynthesis, archaea (module M00378, complete in this genome):
1. 5-Amino-6-(1-D-ribitylamino)uracil <=> 5-Amino-5-(4-hydroxybenzyl)-6-(D-ribitylimino)-5,6-dihydrouracil. 5-Amino-6-(1-D-ribitylamino)uracil + L-Tyrosine + S-Adenosyl-L-methionine <=> 5-Amino-5-(4-hydroxybenzyl)-6-(D-ribitylimino)-5,6-dihydrouracil + Iminoglycine + L-Methionine + 5'-Deoxyadenosine (R12161, EC 2.5.1.147). Catalysed by 5-amino-6-(D-ribitylamino)uracil---L-tyrosine 4-hydroxyphenyl transferase: fbiC_1 (MmiEs2_00700).
2. 5-Amino-5-(4-hydroxybenzyl)-6-(D-ribitylimino)-5,6-dihydrouracil <=> 7,8-Didemethyl-8-hydroxy-5-deazariboflavin. 5-Amino-5-(4-hydroxybenzyl)-6-(D-ribitylimino)-5,6-dihydrouracil + S-Adenosyl-L-methionine <=> 7,8-Didemethyl-8-hydroxy-5-deazariboflavin + Ammonia + L-Methionine + 5'-Deoxyadenosine (R12162, EC 4.3.1.32). Catalysed by 7,8-didemethyl-8-hydroxy-5-deazariboflavin synthase: fbiC_2 (MmiEs2_08840).
3. New starting compound: (2S)-2-Phospholactate <=> (2S)-Lactyl-2-diphospho-5'-guanosine. (2S)-2-Phospholactate + GTP <=> (2S)-Lactyl-2-diphospho-5'-guanosine + Diphosphate (R09397, EC 2.7.7.68). Catalysed by 2-phospho-L-lactate/phosphoenolpyruvate guanylyltransferase: fbiD (MmiEs2_09190).
4. (2S)-Lactyl-2-diphospho-5'-guanosine + 7,8-Didemethyl-8-hydroxy-5-deazariboflavin <=> Coenzyme F420-0. 7,8-Didemethyl-8-hydroxy-5-deazariboflavin + (2S)-Lactyl-2-diphospho-5'-guanosine <=> Coenzyme F420-0 + GMP (R09398, EC 2.7.8.28). Catalysed by LPPG:FO 2-phospho-L-lactate transferase: fbiA (MmiEs2_00720).
5. Coenzyme F420-0 <=> Coenzyme F420-1. Coenzyme F420-0 + GTP + L-Glutamate <=> Coenzyme F420-1 + GDP + Orthophosphate (R09399, EC 6.3.2.31). Catalysed by coenzyme F420-0:L-glutamate ligase / coenzyme F420-1:gamma-L-glutamate ligase: fbiB_2 (MmiEs2_14490).
6. Coenzyme F420-1 <=> Coenzyme F420. Coenzyme F420-1 + GTP + L-Glutamate <=> Coenzyme F420 + GDP + Orthophosphate (R09400, EC 6.3.2.34). Catalysed by coenzyme F420-0:L-glutamate ligase / coenzyme F420-1:gamma-L-glutamate ligase: fbiB_2.

Ornithine biosynthesis, glutamate => ornithine (module M00028, complete in this genome):
1. L-Glutamate <=> N-Acetyl-L-glutamate. Acetyl-CoA + L-Glutamate <=> CoA + N-Acetyl-L-glutamate (R00259, EC 2.3.1.1). Catalysed by amino-acid N-acetyltransferase: argA (MmiEs2_12190), MmiEs2_15550; glutamate N-acetyltransferase / amino-acid N-acetyltransferase: argJ (MmiEs2_04390).
2. N-Acetyl-L-glutamate <=> N-Acetyl-L-glutamate 5-phosphate. ATP + N-Acetyl-L-glutamate <=> ADP + N-Acetyl-L-glutamate 5-phosphate (R02649, EC 2.7.2.8). Catalysed by acetylglutamate kinase: argB_2 (MmiEs2_15620).
3. N-Acetyl-L-glutamate 5-phosphate <=> N-Acetyl-L-glutamate 5-semialdehyde. N-Acetyl-L-glutamate 5-semialdehyde + Orthophosphate + NADP+ <=> N-Acetyl-L-glutamate 5-phosphate + NADPH + H+ (R03443, EC 1.2.1.38). Catalysed by N-acetyl-gamma-glutamyl-phosphate reductase: argC (MmiEs2_04400).
4. N-Acetyl-L-glutamate 5-semialdehyde <=> N-Acetylornithine. N-Acetylornithine + 2-Oxoglutarate <=> N-Acetyl-L-glutamate 5-semialdehyde + L-Glutamate (R02283, EC 2.6.1.11). Catalysed by acetylornithine/N-succinyldiaminopimelate aminotransferase: argD (MmiEs2_00440).
5. N-Acetylornithine <=> L-Ornithine. N-Acetylornithine + L-Glutamate <=> L-Ornithine + N-Acetyl-L-glutamate (R02282, EC 2.3.1.35). Catalysed by glutamate N-acetyltransferase / amino-acid N-acetyltransferase: argJ.

Pyrimidine ribonucleotide biosynthesis, UMP => UDP/UTP,CDP/CTP (module M00052, complete in this genome):
1. UMP <=> UDP. ATP + UMP <=> ADP + UDP (R00158, EC 2.7.4.22). Catalysed by uridylate kinase: pyrH (MmiEs2_03400).
2. UDP <=> UTP. ATP + UDP <=> ADP + UTP (R00156, EC 2.7.4.6). Catalysed by nucleoside-diphosphate kinase: ndk (MmiEs2_09920).
3. UTP <=> CTP. ATP + UTP + Ammonia <=> ADP + Orthophosphate + CTP (R00571, EC 6.3.4.2). Catalysed by CTP synthase: pyrG (MmiEs2_04790). Alternatively: ATP + UTP + L-Glutamine + H2O <=> ADP + Orthophosphate + CTP + L-Glutamate (R00573, EC 6.3.4.2). Catalysed by CTP synthase: pyrG.
4. CTP <=> CDP. ATP + CDP <=> ADP + CTP (R00570, EC 2.7.4.6). Catalysed by nucleoside-diphosphate kinase: ndk.

Adenine ribonucleotide biosynthesis, IMP => ADP,ATP (module M00049, complete in this genome):
1. IMP <=> N6-(1,2-Dicarboxyethyl)-AMP. GTP + IMP + L-Aspartate <=> GDP + Orthophosphate + N6-(1,2-Dicarboxyethyl)-AMP (R01135, EC 6.3.4.4). Catalysed by adenylosuccinate synthase: purA (MmiEs2_07560).
2. N6-(1,2-Dicarboxyethyl)-AMP <=> AMP. N6-(1,2-Dicarboxyethyl)-AMP <=> Fumarate + AMP (R01083, EC 4.3.2.2). Catalysed by adenylosuccinate lyase: purB (MmiEs2_12920).
3. AMP <=> ADP. ATP + AMP <=> 2 ADP (R00127, EC 2.7.4.3). Catalysed by adenylate kinase: adk (MmiEs2_16250); adenylate kinase: MmiEs2_08140.
4. ADP <=> ATP. ATP + NDP <=> ADP + Nucleoside triphosphate (R00331, EC 2.7.4.6). Catalysed by nucleoside-diphosphate kinase: ndk.

Isoleucine biosynthesis, pyruvate => 2-oxobutanoate (module M00535, complete in this genome):
1. Pyruvate <=> (R)-2-Methylmalate. Acetyl-CoA + Pyruvate + H2O <=> (R)-2-Methylmalate + CoA (R07399, EC 2.3.3.21). Catalysed by (R)-citramalate synthase: leuA_2 (MmiEs2_11250).
2. (R)-2-Methylmalate <=> 2-Methylmaleate. (R)-2-Methylmalate <=> 2-Methylmaleate + H2O (R03896, EC 4.2.1.35). Catalysed by 3-isopropylmalate/(R)-2-methylmalate dehydratase large subunit: leuC_2 (MmiEs2_06550), dmdA (MmiEs2_06780); 3-isopropylmalate/(R)-2-methylmalate dehydratase small subunit: dmdB_2 (MmiEs2_06770), dmdB_3 (MmiEs2_15570).
3. 2-Methylmaleate <=> D-erythro-3-Methylmalate. 2-Methylmaleate + H2O <=> D-erythro-3-Methylmalate (R03898, EC 4.2.1.35). Catalysed by 3-isopropylmalate/(R)-2-methylmalate dehydratase large subunit: leuC_2, dmdA; 3-isopropylmalate/(R)-2-methylmalate dehydratase small subunit: dmdB_2, dmdB_3.
4. D-erythro-3-Methylmalate <=> 2-Oxobutanoate. 2-Oxobutanoate + CO2 + NADH + H+ <=> D-erythro-3-Methylmalate + NAD+ (R00994, EC 1.1.1.85). Catalysed by 3-isopropylmalate dehydrogenase: dmlA (MmiEs2_15580).

Leucine biosynthesis, 2-oxoisovalerate => 2-oxoisocaproate (module M00432, complete in this genome):
1. 3-Methyl-2-oxobutanoic acid + Acetyl-CoA <=> alpha-Isopropylmalate. alpha-Isopropylmalate + CoA <=> Acetyl-CoA + 3-Methyl-2-oxobutanoic acid + H2O (R01213, EC 2.3.3.13). Catalysed by 2-isopropylmalate synthase: leuA_3 (MmiEs2_13900).
2. alpha-Isopropylmalate => (2R,3S)-3-Isopropylmalate. alpha-Isopropylmalate <=> 2-Isopropylmaleate + H2O (R03968, EC 4.2.1.33). Catalysed by 3-isopropylmalate/(R)-2-methylmalate dehydratase large subunit: leuC_2, dmdA; 3-isopropylmalate/(R)-2-methylmalate dehydratase small subunit: dmdB_2, dmdB_3. Then: (2R,3S)-3-Isopropylmalate <=> 2-Isopropylmaleate + H2O (R04001, EC 4.2.1.33). Catalysed by 3-isopropylmalate/(R)-2-methylmalate dehydratase large subunit: leuC_2, dmdA; 3-isopropylmalate/(R)-2-methylmalate dehydratase small subunit: dmdB_2, dmdB_3.
3. (2R,3S)-3-Isopropylmalate <=> 4-Methyl-2-oxopentanoate. (2R,3S)-3-Isopropylmalate + NAD+ <=> (2S)-2-Isopropyl-3-oxosuccinate + NADH + H+ (R04426, EC 1.1.1.85). Catalysed by 3-isopropylmalate dehydrogenase: dmlA. Then: 4-Methyl-2-oxopentanoate + CO2 <=> (2S)-2-Isopropyl-3-oxosuccinate (R01652). Non-enzymatic.

Coenzyme F430 biosynthesis, sirohydrochlorin => coenzyme F430 (module M00836, complete in this genome):
1. Sirohydrochlorin <=> Nickel-sirohydrochlorin. Sirohydrochlorin + Nickel(2+) <=> Nickel-sirohydrochlorin + 2 H+ (R11626, EC 4.99.1.11). Catalysed by sirohydrochlorin cobalto/nickelchelatase: MmiEs2_09210.
2. Nickel-sirohydrochlorin <=> Nickel-sirohydrochlorin a,c-diamide. Nickel-sirohydrochlorin + 2 ATP + 2 L-Glutamine + 2 H2O <=> Nickel-sirohydrochlorin a,c-diamide + 2 ADP + 2 L-Glutamate + 2 Orthophosphate (R11627, EC 6.3.5.12). Catalysed by Ni-sirohydrochlorin a,c-diamide synthase: cbiA_1 (MmiEs2_02350).
3. Nickel-sirohydrochlorin a,c-diamide <=> 15,17(3)-Seco-F430-17(3)-acid. ATP + Nickel-sirohydrochlorin a,c-diamide + 3 Reduced acceptor + H2O <=> ADP + Orthophosphate + 15,17(3)-Seco-F430-17(3)-acid + 3 Acceptor (R11628, EC 6.3.3.7). Catalysed by Ni-sirohydrochlorin a,c-diamide reductive cyclase subunit CfbC: nifH1 (MmiEs2_02360); Ni-sirohydrochlorin a,c-diamide reductive cyclase subunit CfbD: MmiEs2_02370.
4. 15,17(3)-Seco-F430-17(3)-acid <=> Coenzyme F430. 15,17(3)-Seco-F430-17(3)-acid + ATP <=> Coenzyme F430 + ADP + Orthophosphate (R11629, EC 6.4.1.9). Catalysed by coenzyme F430 synthetase: murD (MmiEs2_02380).

Thiamine salvage pathway, HMP/HET => TMP (module M00899, complete in this genome):
1. 5-(2-Hydroxyethyl)-4-methylthiazole <=> 4-Methyl-5-(2-phosphooxyethyl)thiazole. ATP + 5-(2-Hydroxyethyl)-4-methylthiazole <=> ADP + 4-Methyl-5-(2-phosphooxyethyl)thiazole (R04448, EC 2.7.1.50). Catalysed by hydroxyethylthiazole kinase: thiM (MmiEs2_09590).
2. New starting compound: 4-Amino-5-hydroxymethyl-2-methylpyrimidine <=> 4-Amino-2-methyl-5-(phosphooxymethyl)pyrimidine. ATP + 4-Amino-5-hydroxymethyl-2-methylpyrimidine <=> ADP + 4-Amino-2-methyl-5-(phosphooxymethyl)pyrimidine (R03471, EC 2.7.1.49). Catalysed by hydroxymethylpyrimidine kinase / phosphomethylpyrimidine kinase / thiamine-phosphate diphosphorylase: pdxK (MmiEs2_07930).
3. 4-Amino-2-methyl-5-(phosphooxymethyl)pyrimidine <=> 4-Amino-5-hydroxymethyl-2-methylpyrimidine diphosphate. ATP + 4-Amino-2-methyl-5-(phosphooxymethyl)pyrimidine <=> ADP + 4-Amino-5-hydroxymethyl-2-methylpyrimidine diphosphate (R04509, EC 2.7.4.7). Catalysed by hydroxymethylpyrimidine kinase / phosphomethylpyrimidine kinase / thiamine-phosphate diphosphorylase: pdxK.
4. 4-Amino-5-hydroxymethyl-2-methylpyrimidine diphosphate + 4-Methyl-5-(2-phosphooxyethyl)thiazole <=> Thiamin monophosphate. 4-Amino-5-hydroxymethyl-2-methylpyrimidine diphosphate + 4-Methyl-5-(2-phosphooxyethyl)thiazole <=> Diphosphate + Thiamin monophosphate (R03223, EC 2.5.1.3). Catalysed by thiamine-phosphate pyrophosphorylase: thiE_1 (MmiEs2_05150), thiE_2 (MmiEs2_09610); hydroxymethylpyrimidine kinase / phosphomethylpyrimidine kinase / thiamine-phosphate diphosphorylase: pdxK.

C10-C20 isoprenoid biosynthesis, bacteria (module M00364, complete in this genome):
1. Dimethylallyl diphosphate + Isopentenyl diphosphate <=> Geranyl diphosphate. Dimethylallyl diphosphate + Isopentenyl diphosphate <=> Diphosphate + Geranyl diphosphate (R01658, EC 2.5.1.1). Catalysed by geranylgeranyl diphosphate synthase, type I: ispB (MmiEs2_03490).
2. Geranyl diphosphate + Isopentenyl diphosphate <=> trans,trans-Farnesyl diphosphate. Geranyl diphosphate + Isopentenyl diphosphate <=> Diphosphate + trans,trans-Farnesyl diphosphate (R02003, EC 2.5.1.10). Catalysed by geranylgeranyl diphosphate synthase, type I: ispB.
3. trans,trans-Farnesyl diphosphate + Isopentenyl diphosphate <=> Geranylgeranyl diphosphate. trans,trans-Farnesyl diphosphate + Isopentenyl diphosphate <=> Diphosphate + Geranylgeranyl diphosphate (R02061, EC 2.5.1.29). Catalysed by geranylgeranyl diphosphate synthase, type I: ispB.

Proline biosynthesis, glutamate => proline (module M00015, complete in this genome):
1. L-Glutamate <=> L-Glutamyl 5-phosphate. ATP + L-Glutamate <=> ADP + L-Glutamyl 5-phosphate (R00239, EC 2.7.2.11). Catalysed by glutamate 5-kinase: proB (MmiEs2_11700).
2. L-Glutamyl 5-phosphate <=> L-Glutamate 5-semialdehyde. L-Glutamate 5-semialdehyde + Orthophosphate + NADP+ <=> L-Glutamyl 5-phosphate + NADPH + H+ (R03313, EC 1.2.1.41). Catalysed by glutamate-5-semialdehyde dehydrogenase: proA (MmiEs2_11710).
3. L-Glutamate 5-semialdehyde <=> (S)-1-Pyrroline-5-carboxylate. L-Glutamate 5-semialdehyde <=> (S)-1-Pyrroline-5-carboxylate + H2O (R03314). Non-enzymatic.
4. (S)-1-Pyrroline-5-carboxylate <=> L-Proline. L-Proline + NADP+ <=> (S)-1-Pyrroline-5-carboxylate + NADPH + H+ (R01251, EC 1.5.1.2). Catalysed by pyrroline-5-carboxylate reductase: proC_1 (MmiEs2_11690), proC_2 (MmiEs2_15640).

Pentose phosphate pathway, archaea, fructose-6P => ribose-5P (module M00580, complete in this genome):
1. D-Fructose 6-phosphate <=> D-arabino-Hex-3-ulose 6-phosphate. D-arabino-Hex-3-ulose 6-phosphate <=> D-Fructose 6-phosphate (R05339, EC 5.3.1.27). Catalysed by 6-phospho-3-hexuloisomerase: hxlB (MmiEs2_06360); 3-hexulose-6-phosphate synthase / 6-phospho-3-hexuloisomerase: rraA (MmiEs2_03010).
2. D-arabino-Hex-3-ulose 6-phosphate <=> D-Ribulose 5-phosphate. D-Ribulose 5-phosphate + Formaldehyde <=> D-arabino-Hex-3-ulose 6-phosphate (R05338, EC 4.1.2.43). Catalysed by bifunctional enzyme Fae/Hps: ulaD (MmiEs2_13960); 3-hexulose-6-phosphate synthase / 6-phospho-3-hexuloisomerase: rraA.
3. D-Ribulose 5-phosphate <=> D-Ribose 5-phosphate. D-Ribose 5-phosphate <=> D-Ribulose 5-phosphate (R01056, EC 5.3.1.6). Catalysed by ribose 5-phosphate isomerase A: rpiA (MmiEs2_13180).

Arginine biosynthesis, ornithine => arginine (module M00844, complete in this genome):
1. Carbamoyl phosphate + L-Ornithine <=> L-Citrulline. Carbamoyl phosphate + L-Ornithine <=> Orthophosphate + L-Citrulline (R01398, EC 2.1.3.3). Catalysed by ornithine carbamoyltransferase: argF (MmiEs2_08030).
2. L-Citrulline + L-Aspartate <=> N-(L-Arginino)succinate. ATP + L-Citrulline + L-Aspartate <=> AMP + Diphosphate + N-(L-Arginino)succinate (R01954, EC 6.3.4.5). Catalysed by argininosuccinate synthase: argG (MmiEs2_02720).
3. N-(L-Arginino)succinate <=> L-Arginine + Fumarate. N-(L-Arginino)succinate <=> Fumarate + L-Arginine (R01086, EC 4.3.2.1). Catalysed by argininosuccinate lyase: argH (MmiEs2_04190).

Heme biosynthesis, archaea, siroheme => heme (module M00847, complete in this genome):
1. Siroheme <=> 12,18-Didecarboxysiroheme. Siroheme <=> 12,18-Didecarboxysiroheme + 2 CO2 (R12000, EC 4.1.1.111). Catalysed by siroheme decarboxylase: MmiEs2_01160, MmiEs2_01170.
2. 12,18-Didecarboxysiroheme <=> Fe-coproporphyrin III (R12001). Catalysed by Fe-coproporphyrin III synthase: mftC_2 (MmiEs2_06420).
3. Fe-coproporphyrin III <=> Heme. Fe-coproporphyrin III + 2 S-Adenosyl-L-methionine <=> Heme + 2 CO2 + 2 5'-Deoxyadenosine + 2 L-Methionine (R12002, EC 1.3.98.6). Catalysed by AdoMet-dependent heme synthase: mftC_1 (MmiEs2_01180).

Cobalamin biosynthesis, anaerobic, uroporphyrinogen III => sirohydrochlorin => cobyrinate a,c-diamide (module M00924, partly present):
1. Uroporphyrinogen III <=> Precorrin 2. 2 S-Adenosyl-L-methionine + Uroporphyrinogen III <=> 2 S-Adenosyl-L-homocysteine + Precorrin 2 (R03194, EC 2.1.1.107). Catalysed by uroporphyrin-III C-methyltransferase: nasF (MmiEs2_07250).
2. Precorrin 2 <=> Sirohydrochlorin. Precorrin 2 + NAD+ <=> Sirohydrochlorin + NADH + H+ (R03947, EC 1.3.1.76). Catalysed by precorrin-2 dehydrogenase: cysG (MmiEs2_01150).
3. Sirohydrochlorin <=> Cobalt-sirohydrochlorin. Sirohydrochlorin + Cobalt ion <=> Cobalt-sirohydrochlorin + 2 H+ (R05807, EC 4.99.1.3). Catalysed by sirohydrochlorin cobalto/nickelchelatase: MmiEs2_09210.
4. Cobalt-sirohydrochlorin <=> Cobalt-factor III. Cobalt-sirohydrochlorin + S-Adenosyl-L-methionine <=> Cobalt-factor III + S-Adenosyl-L-homocysteine (R05808, EC 2.1.1.151). Catalysed by precorrin-2/cobalt-factor-2 C20-methyltransferase: MmiEs2_05350.
5. Cobalt-factor III <=> Cobalt-precorrin 4. S-Adenosyl-L-methionine + Cobalt-factor III + Reduced acceptor <=> S-Adenosyl-L-homocysteine + Cobalt-precorrin 4 + Acceptor (R11580, EC 2.1.1.272). Catalysed by precorrin-3B C17-methyltransferase / cobalt-factor III methyltransferase: MmiEs2_05310.
6. Cobalt-precorrin 4 <=> Cobalt-precorrin 5A. Cobalt-precorrin 4 + S-Adenosyl-L-methionine <=> Cobalt-precorrin 5A + S-Adenosyl-L-homocysteine (R05810, EC 2.1.1.271). Catalysed by precorrin-4/cobalt-precorrin-4 C11-methyltransferase: cbiF (MmiEs2_05340).
7. Cobalt-precorrin 5A <=> Cobalt-precorrin 5B. Cobalt-precorrin 5A + H2O <=> Cobalt-precorrin 5B + Acetaldehyde (R07772, EC 3.7.1.12). Catalysed by cobalt-precorrin 5A hydrolase: MmiEs2_05330.
8. Cobalt-precorrin 5B <=> Cobalt-precorrin 6. Cobalt-precorrin 5B + S-Adenosyl-L-methionine <=> Cobalt-precorrin 6 + S-Adenosyl-L-homocysteine (R07773, EC 2.1.1.195). Catalysed by cobalt-precorrin-5B (C1)-methyltransferase: cbiD (MmiEs2_05290).
9. Cobalt-precorrin 6 <=> Cobalt-dihydro-precorrin 6. Reaction R05812. No gene is listed for this step.
10. Cobalt-dihydro-precorrin 6 <=> Cobalt-precorrin 7. Cobalt-dihydro-precorrin 6 + S-Adenosyl-L-methionine <=> Cobalt-precorrin 7 + S-Adenosyl-L-homocysteine + CO2 (R07774, EC 2.1.1.196). Catalysed by cobalt-precorrin-6B (C15)-methyltransferase: cbiET (MmiEs2_05360).
11. Cobalt-precorrin 7 <=> Cobalt-precorrin 8. Cobalt-precorrin 7 + S-Adenosyl-L-methionine <=> Cobalt-precorrin 8 + S-Adenosyl-L-homocysteine (R07775, EC 2.1.1.289). Catalysed by cobalt-precorrin-7 (C5)-methyltransferase: cobL (MmiEs2_05270).
12. Cobalt-precorrin 8 <=> Cobyrinate (R05814, EC 5.4.99.60). Catalysed by precorrin-8X/cobalt-precorrin-8 methylmutase: MmiEs2_04010, MmiEs2_05300.
13. Cobyrinate <=> Cob(II)yrinate a,c diamide. Cobyrinate + 2 L-Glutamine + 2 ATP + 2 H2O <=> Cob(II)yrinate a,c diamide + 2 L-Glutamate + 2 ADP + 2 Orthophosphate (R05815, EC 6.3.5.11). Catalysed by cobyrinic acid a,c-diamide synthase: cbiA_2 (MmiEs2_10320).

De novo purine biosynthesis, PRPP + glutamine => IMP (module M00048, partly present):
1. 5-Phospho-alpha-D-ribose 1-diphosphate + L-Glutamine <=> 5-Phosphoribosylamine. 5-Phosphoribosylamine + Diphosphate + L-Glutamate <=> L-Glutamine + 5-Phospho-alpha-D-ribose 1-diphosphate + H2O (R01072, EC 2.4.2.14). Catalysed by amidophosphoribosyltransferase: purF (MmiEs2_07890).
2. 5-Phosphoribosylamine <=> 5'-Phosphoribosylglycinamide. ATP + 5-Phosphoribosylamine + Glycine <=> ADP + Orthophosphate + 5'-Phosphoribosylglycinamide (R04144, EC 6.3.4.13). Catalysed by phosphoribosylamine---glycine ligase: purD (MmiEs2_08020).
3. 5'-Phosphoribosylglycinamide <=> 5'-Phosphoribosyl-N-formylglycinamide. 10-Formyltetrahydrofolate + 5'-Phosphoribosylglycinamide <=> Tetrahydrofolate + 5'-Phosphoribosyl-N-formylglycinamide (R04325, EC 2.1.2.2). Catalysed by phosphoribosylglycinamide formyltransferase 1: purN (MmiEs2_16430).
4. 5'-Phosphoribosyl-N-formylglycinamide <=> 2-(Formamido)-N1-(5'-phosphoribosyl)acetamidine. ATP + 5'-Phosphoribosyl-N-formylglycinamide + L-Glutamine + H2O <=> ADP + Orthophosphate + 2-(Formamido)-N1-(5'-phosphoribosyl)acetamidine + L-Glutamate (R04463, EC 6.3.5.3). Catalysed by phosphoribosylformylglycinamidine synthase subunit PurL: purL (MmiEs2_09510).
5. 2-(Formamido)-N1-(5'-phosphoribosyl)acetamidine <=> Aminoimidazole ribotide. ATP + 2-(Formamido)-N1-(5'-phosphoribosyl)acetamidine <=> ADP + Orthophosphate + Aminoimidazole ribotide (R04208, EC 6.3.3.1). Catalysed by phosphoribosylformylglycinamidine cyclo-ligase: purM (MmiEs2_13500).
6. Aminoimidazole ribotide <=> 5-Carboxyamino-1-(5-phospho-D-ribosyl)imidazole. Reaction R07404. No gene is listed for this step.
7. 5-Carboxyamino-1-(5-phospho-D-ribosyl)imidazole <=> 1-(5-Phospho-D-ribosyl)-5-amino-4-imidazolecarboxylate (R07405, EC 5.4.99.18). Catalysed by 5-(carboxyamino)imidazole ribonucleotide mutase: purE (MmiEs2_06600).
8. 1-(5-Phospho-D-ribosyl)-5-amino-4-imidazolecarboxylate <=> 1-(5'-Phosphoribosyl)-5-amino-4-(N-succinocarboxamide)-imidazole. ATP + 1-(5-Phospho-D-ribosyl)-5-amino-4-imidazolecarboxylate + L-Aspartate <=> ADP + Orthophosphate + 1-(5'-Phosphoribosyl)-5-amino-4-(N-succinocarboxamide)-imidazole (R04591, EC 6.3.2.6). Catalysed by phosphoribosylaminoimidazole-succinocarboxamide synthase: purC (MmiEs2_11550).
9. 1-(5'-Phosphoribosyl)-5-amino-4-(N-succinocarboxamide)-imidazole <=> 1-(5'-Phosphoribosyl)-5-amino-4-imidazolecarboxamide. 1-(5'-Phosphoribosyl)-5-amino-4-(N-succinocarboxamide)-imidazole <=> Fumarate + 1-(5'-Phosphoribosyl)-5-amino-4-imidazolecarboxamide (R04559, EC 4.3.2.2). Catalysed by adenylosuccinate lyase: purB.
